Cyanoamino acid metabolism in Grimontia hollisae
Subsystem of 673.18 (emmamglass/ProbioticsAndWomensHealth), a genome-scale metabolic model of Grimontia hollisae. It holds 5 reactions and 4 genes.
The model file names no subsystems; reactions are grouped by the subsystem or pathway that their identifiers have in BiGG, VMH, KEGG or MetaCyc, so a group may be only a fragment of its pathway.
The model names genes by KEGG entries, such as gho:AL542_10150. These are probably homologs, not this organism's own genes.

1. (5-Glutamyl)-peptide:amino-acid 5-glutamyltransferase, EC 2.3.2.2
   L-3-Cyanoalanine + L-Glutamate <-> gamma-Glutamyl-beta-cyanoalanine + H2O  (cytosol)
   Genes: gho:AL542_10150

2. (R)-Prunasin beta-D-glucohydrolase, EC 3.2.1.118
   H2O + (R)-Prunasin <-> Mandelonitrile + ALPHA-D-GLUCOSE  (cytosol)
   Genes: now:GBF35_11770 or noa:BKM31_32915

3. amygdalin beta-glucosidase, EC 3.2.1.117
   (R)-Prunasin + ALPHA-D-GLUCOSE <-> (R)-Amygdalin + H2O  (cytosol)
   Genes: now:GBF35_11770 or noa:BKM31_32915

4. alpha-Aminopropiononitrile aminohydrolase, EC 3.5.5.1
   alpha-Aminopropiononitrile + 2 H2O + H+ <-> NH3 + D-Alanine  (cytosol)
   Genes: amc:MADE_1001325

5. gamma-Amino-gamma-cyanobutanoate aminohydrolase, EC 3.5.5.1
   4-Amino-4-cyanobutanoic acid + 2 H2O <-> NH3 + D-Glutamate  (cytosol)
   Genes: amc:MADE_1001325

Genes: gho:AL542_10150, now:GBF35_11770, noa:BKM31_32915, amc:MADE_1001325